One carbon pool by folate in Gardnerella vaginalis
Subsystem of 2702.514 (emmamglass/ProbioticsAndWomensHealth), a genome-scale metabolic model of Gardnerella vaginalis. It holds 14 reactions and 9 genes.
The model file names no subsystems; reactions are grouped by the subsystem or pathway that their identifiers have in BiGG, VMH, KEGG or MetaCyc, so a group may be only a fragment of its pathway.
The model names genes by KEGG entries, such as lpil:LIP_0154. These are probably homologs, not this organism's own genes.

reaction | equation | compartment | EC | gene rule | PMID
5-Formyltetrahydrofolate Cyclo-Ligase | 5-Formyltetrahydrofolate + ATP => 5-10-Methenyltetrahydrofolate + ADP + Phosphate | cytosol | 6.3.3.2 | lpil:LIP_0154 | -
Methenyltetrahydrofolate Cyclohydrolase | H+ + 10-Formyltetrahydrofolate <=> H2O + 5-10-Methenyltetrahydrofolate | cytosol | 3.5.4.9 | gvg:HMPREF0421_20985 | -
Methylenetetrahydrofolate Dehydrogenase (Nadp+) | NADPH + 5-10-Methenyltetrahydrofolate <=> NADP + 5-10-Methylenetetrahydrofolate | cytosol | 1.5.1.5 | gvg:HMPREF0421_20985 | -
5-Methyltetrahydrofolate:Nad+ Oxidoreductase | NADH + H+ + 5-10-Methylenetetrahydrofolate <=> NAD + 5-Methyltetrahydrofolate | cytosol | 1.5.1.20 | gvh:HMPREF9231_0818 | -
5,10-methylenetetrahydrofolate reductase (FADH)-(NADP) | NADPH + H+ + 5-10-Methylenetetrahydrofolate <=> NADP + 5-Methyltetrahydrofolate | cytosol | 1.5.1.20 | gvh:HMPREF9231_0818 | -
N2-Formyl-N1-(5-phospho-D-ribosyl)glycinamide formyltransferase | 2 H+ + Tetrahydrofolate + N-Formyl-GAR <=> H2O + 5-10-Methenyltetrahydrofolate + GAR | cytosol | 2.1.2.2 | gvh:HMPREF9231_0696 | -
Formate--Tetrahydrofolate Ligase | Formate + Tetrahydrofolate + ATP <=> 10-Formyltetrahydrofolate + ADP + Phosphate | cytosol | 6.3.4.3 | gvg:HMPREF0421_20275 | -
10-Formyltetrahydrofolate:L-methionyl-tRNA N-formyltransferase | L-Methionyl-tRNA + 10-Formyltetrahydrofolate <=> N-Formylmethionyl-tRNA + H+ + Tetrahydrofolate | cytosol | 2.1.2.9 | gvh:HMPREF9231_0777 or tmr:Tmar_0918 or thep:DYI95_004580 | -
5,6,7,8-Tetrahydrofolate:Nadp+ Oxidoreductase | Folate + 2 NADPH + 2 H+ <=> 2 NADP + Tetrahydrofolate | cytosol | 1.5.1.3 | gvg:HMPREF0421_20548 | -
5,6,7,8-tetrahydrofolate:NADP+ oxidoreductase | NADP + Tetrahydrofolate <=> NADPH + H+ + Dihydrofolate | cytosol | 1.5.1.3 | gvg:HMPREF0421_20548 | -
Dihydrofolate:NAD+ oxidoreductase | Dihydrofolate + NAD <=> NADH + H+ + Folate | cytosol | 1.5.1.3 | gvg:HMPREF0421_20548 | -
5,6,7,8-Tetrahydrofolate:NAD+ oxidoreductase | 2 NAD + Tetrahydrofolate <=> 2 NADH + 2 H+ + Folate | cytosol | 1.5.1.3 | gvg:HMPREF0421_20548 | -
Dihydrofolate:NADP+ oxidoreductase | NADP + Dihydrofolate <=> NADPH + H+ + Folate | cytosol | 1.5.1.3 | gvg:HMPREF0421_20548 | -
5,6,7,8-Tetrahydrofolate:NAD+ oxidoreductase | NADH + H+ + Dihydrofolate <=> NAD + Tetrahydrofolate | cytosol | 1.5.1.3 | gvg:HMPREF0421_20548 | -